Path2Models BMID000000141804: Phenylalanine, tyrosine and tryptophan biosynthesis
Organism: Sulfurimonas autotrophica (strain ATCC BAA-671 / DSM 16294 / JCM 11897 / OK10)
29 reactions and 37 genes.
The model assigns no subsystems; reactions are grouped by the KEGG pathway of their KEGG reaction, so a group may be only a fragment of its pathway. Arrows are two-way because the pipeline did not curate directions.

1. L-serine hydro-lyase [adding 1-C-(indol-3-yl)glycerol 3-phosphate; L-tryptophan and glyceraldehyde-3-phosphate-forming] (MNXR5139_i), EC 4.2.1.20
   H2O + D-glyceraldehyde 3-phosphate + L-tryptophan zwitterion <-> L-serine + (1S,2R)-1-C-(indol-3-yl)glycerol 3-phosphate(2-)  (intracellular)
   Genes: Saut_1232 or Saut_1743 or MetaCyc_GH0V_1267_MONOMER or MetaCyc_GH0V_1784_MONOMER

2. (1S,2R)-1-C-(indol-3-yl)glycerol 3-phosphate D-glyceraldehyde-3-phosphate-lyase (MNXR5141_i), EC 4.1.2.8, 4.2.1.20
   indole + D-glyceraldehyde 3-phosphate <-> (1S,2R)-1-C-(indol-3-yl)glycerol 3-phosphate(2-)  (intracellular)
   Genes: Saut_1743 or MetaCyc_GH0V_1267_MONOMER or MetaCyc_GH0V_1784_MONOMER

3. 1-(2-Carboxyphenylamino)-1-deoxy-D-ribulose-5-phosphate carboxy-lyase(cyclizing) (MNXR3091_i), EC 4.1.1.48
   H(+) + 1-(2-carboxylatophenylamino)-1-deoxy-D-ribulose 5-phosphate(3-) <-> CO(2) + H2O + (1S,2R)-1-C-(indol-3-yl)glycerol 3-phosphate(2-)  (intracellular)
   Genes: Saut_0750 or MetaCyc_GH0V_773_MONOMER

4. prephenate hydro-lyase (decarboxylating; phenylpyruvate-forming) (MNXR4404_i), EC 1.3.1.12, 4.2.1.51, 4.2.1.91
   H(+) + prephenate <-> CO(2) + H2O + keto-phenylpyruvate  (intracellular)
   Genes: Saut_1649 or MetaCyc_GH0V_1689_MONOMER

5. L-arogenate hydro-lyase (decarboxylating; L-phenylalanine-forming) (MNXR8552_i), EC 4.2.1.51, 4.2.1.91
   H(+) + L-arogenate(1-) <-> CO(2) + H2O + L-phenylalanine  (intracellular)
   Genes: Saut_1649

6. Prephenate:NAD+ oxidoreductase(decarboxylating) (MNXR4402_i), EC 1.3.1.12, 1.3.1.43, 1.3.1.52
   prephenate + NAD(+) <-> NADH(2-) + CO(2) + 3-(4-hydroxyphenyl)pyruvate  (intracellular)
   Genes: Saut_0685 or MetaCyc_GH0V_704_MONOMER

7. L-tyrosine:2-oxoglutarate aminotransferase (MNXR32524_i), EC 2.6.1.1, 2.6.1.5, 2.6.1.57, 2.6.1.9
   2-oxoglutarate + L-tyrosine zwitterion <-> 3-(4-hydroxyphenyl)pyruvate + L-glutamate  (intracellular)
   Genes: Saut_1095 or Saut_1648

8. Prephenate:NADP+ oxidoreductase(decarboxylating) (MNXR4403_i), EC 1.3.1.13, 1.3.1.43
   CO(2) + 3-(4-hydroxyphenyl)pyruvate + NADPH <-> NADP(+) + prephenate  (intracellular)
   Genes: Saut_0685

9. Shikimate:NADP+ 3-oxidoreductase (MNXR55917_i), EC 1.1.1.25, 1.1.1.282
   H(+) + NADPH + 3-Dehydroshikimate <-> NADP(+) + shikimate  (intracellular)
   Genes: Saut_1408 or MetaCyc_GH0V_1443_MONOMER

10. ATP:shikimate 3-phosphotransferase (MNXR4842_i), EC 2.7.1.71
   H(+) + 3-phosphoshikimate + ADP <-> ATP + shikimate  (intracellular)
   Genes: Saut_1627 or MetaCyc_GH0V_1667_MONOMER

11. Shikimate:pyrroloquinoline-quinone 3-oxidoreductase (MNXR59365_i), EC 1.1.5.8, 1.1.99.25
   3-Dehydroshikimate + pyrroloquinoline quinol(3-) <-> pyrroloquinoline quinone + shikimate  (intracellular)
   Genes: Saut_1408

12. shikimate:NAD+ 3-oxidoreductase (MNXR56274_i), EC 1.1.1.-, 1.1.1.25, 1.1.1.282
   H(+) + NADH(2-) + 3-Dehydroshikimate <-> shikimate + NAD(+)  (intracellular)
   Genes: Saut_1408

13. L-phenylalanine:NAD+ oxidoreductase (deaminating) (MNXR7121_i), EC 1.4.1.20, 1.4.1.9
   H2O + NAD(+) + L-phenylalanine <-> H(+) + NADH(2-) + NH4(+) + keto-phenylpyruvate  (intracellular)
   Genes: Saut_1095 or Saut_1648

14. chorismate pyruvate-lyase (amino-accepting; anthranilate-forming) (MNXR729_i), EC 4.1.3.27
   H(+) + anthranilate + H2O + pyruvate <-> NH4(+) + chorismate(2-)  (intracellular)
   Genes: Saut_1407 or Saut_1580

15. 5-O-(1-Carboxyvinyl)-3-phosphoshikimate phosphate-lyase (chorismate-forming) (MNXR1160_i), EC 4.2.3.5
   chorismate(2-) + phosphate <-> 5-O-(1-carboxylatovinyl)-3-phosphonatoshikimate  (intracellular)
   Genes: Saut_2103 or MetaCyc_GH0V_2155_MONOMER

16. Phosphoenolpyruvate:3-phosphoshikimate 5-O-(1-carboxyvinyl)-transferase (MNXR4464_i), EC 2.5.1.19
   3-phosphoshikimate + phosphoenolpyruvate <-> 5-O-(1-carboxylatovinyl)-3-phosphonatoshikimate + phosphate  (intracellular)
   Genes: Saut_0917 or MetaCyc_GH0V_947_MONOMER

17. Chorismate pyruvate-lyase (amino-accepting) (MNXR32743_i), EC 4.1.3.27
   H(+) + anthranilate + pyruvate + L-glutamate <-> chorismate(2-) + L-glutamine zwitterion  (intracellular)
   Genes: Saut_1407 or Saut_1580 or MetaCyc_GH0V_1442_MONOMER or MetaCyc_GH0V_1620_MONOMER

18. Chorismate pyruvatemutase (MNXR1159_i), EC 5.4.99.5
   chorismate(2-) <-> prephenate  (intracellular)
   Genes: Saut_1649 or MetaCyc_GH0V_243_MONOMER

19. L-Phenylalanine:oxygen oxidoreductase (deaminating) (MNXR10200_i), EC 1.4.3.2
   H2O + dioxygen + L-phenylalanine <-> NH4(+) + keto-phenylpyruvate + hydrogen peroxide  (intracellular)
   Genes: Saut_1095 or Saut_1648

20. L-Tyrosine:oxygen oxidoreductase (deaminating) (MNXR14134_i), EC 1.4.3.2
   H(+) + H2O + dioxygen + L-tyrosine zwitterion <-> H(+) + NH4(+) + 3-(4-hydroxyphenyl)pyruvate + hydrogen peroxide  (intracellular)
   Genes: Saut_1095 or Saut_1648

21. L-tyrosine:pyruvate aminotransferase (MNXR18726_i), EC 2.6.1.58
   pyruvate + L-tyrosine zwitterion <-> 3-(4-hydroxyphenyl)pyruvate + L-alanine zwitterion  (intracellular)
   Genes: Saut_1095 or Saut_1648

22. L-phenylalanine:pyruvate aminotransferase (MNXR8072_i), EC 2.6.1.58
   pyruvate + L-phenylalanine <-> keto-phenylpyruvate + L-alanine zwitterion  (intracellular)
   Genes: Saut_1095 or Saut_1648

23. L-Phenylalanine:2-oxoglutarate aminotransferase (MNXR32168_i), EC 2.6.1.1, 2.6.1.24, 2.6.1.42, 2.6.1.5, 2.6.1.57, 2.6.1.58, 2.6.1.60, 2.6.1.7, 2.6.1.9
   2-oxoglutarate + L-phenylalanine <-> keto-phenylpyruvate + L-glutamate  (intracellular)
   Genes: Saut_1648 or Saut_1095 or MetaCyc_GH0V_1128_MONOMER

24. L-serine hydro-lyase (adding indole; L-tryptophan-forming) (MNXR5140_i), EC 4.2.1.122, 4.2.1.20
   H2O + L-tryptophan zwitterion <-> indole + L-serine  (intracellular)
   Genes: Saut_1232 or Saut_1743 or MetaCyc_GH0V_1267_MONOMER or MetaCyc_GH0V_1784_MONOMER

25. Phosphoenolpyruvate:D-erythrose-4-phosphate C-(1-carboxyvinyl)transferase (phosphate hydrolysing, 2-carboxy-2-oxoethyl-forming) (MNXR1486_i), EC 2.5.1.54, 4.1.2.15
   H2O + D-erythrose 4-phosphate(2-) + phosphoenolpyruvate <-> 7-phospho-2-dehydro-3-deoxy-D-arabino-heptonate + phosphate  (intracellular)
   Genes: Saut_1397 or MetaCyc_GH0V_1432_MONOMER

26. 2-Dehydro-3-deoxy-D-arabino-heptonate 7-phosphate phosphate-lyase (cyclyzing) (MNXR1594_i), EC 4.2.3.4, 4.6.1.3
   (-)-3-dehydroquinate + phosphate <-> 7-phospho-2-dehydro-3-deoxy-D-arabino-heptonate  (intracellular)
   Genes: Saut_1267 or MetaCyc_GH0V_1302_MONOMER

27. N-(5-Phospho-D-ribosyl)anthranilate:pyrophosphate phosphoribosyl-transferase (MNXR55047_i), EC 2.4.2.18
   anthranilate + 5-phosphoribosyl diphosphate <-> diphosphate(3-) + N-(5-phosphonato-beta-D-ribosyl)anthranilate  (intracellular)
   Genes: Saut_1081 or MetaCyc_GH0V_1114_MONOMER

28. N-(5-Phospho-beta-D-ribosyl)anthranilate ketol-isomerase (MNXR4422_i), EC 5.3.1.24
   N-(5-phosphonato-beta-D-ribosyl)anthranilate <-> 1-(2-carboxylatophenylamino)-1-deoxy-D-ribulose 5-phosphate(3-)  (intracellular)
   Genes: Saut_0571 or MetaCyc_GH0V_585_MONOMER

29. 3-Dehydroquinate hydro-lyase (MNXR55233_i), EC 4.2.1.10
   H2O + 3-Dehydroshikimate <-> (-)-3-dehydroquinate  (intracellular)
   Genes: Saut_0711 or MetaCyc_GH0V_2008_MONOMER or MetaCyc_GH0V_730_MONOMER